superpathway of chorismate metabolism in Lactobacillus iners
Subsystem of Lactobacillus iners LEAF 3008A-a (Tjmoutinho/Lactobacillus), a genome-scale metabolic model of Lactobacillus iners. It holds 3 reactions and 1 gene.
The model file names no subsystems; reactions are grouped by the subsystem or pathway that their identifiers have in BiGG, VMH, KEGG or MetaCyc, so a group may be only a fragment of its pathway.

1. GTP 7,8-8,9-dihydrolase, EC 3.5.4.16
   H2O + GTP → Formate + H+ + 7,8-Dihydroneopterin 3'-triphosphate  (cytosol)
   Genes: 879304_._3_._peg_._1203

2. 1,4-dihydroxy-2-naphthoate octaprenyltransferase, EC 2.5.1.74
   1-4-Dihydroxy-2-naphthoate + Farnesylfarnesylgeraniol → CO2 + PPi + 2-Demethylmenaquinol 8  (cytosol)

3. S-adenosylmethione:2-demthylmenaquinole methyltransferase (menaquinone 8), EC 2.1.1.163
   S-Adenosyl-L-methionine + 2-Demethylmenaquinol 8 → S-Adenosyl-homocysteine + H+ + Menaquinol 8  (cytosol)